iCN718 (mtefagh/sparseQFCA.jl): Citric Acid Cycle
Organism: Acinetobacter baumannii AYE
10 reactions and 30 genes.
The model file names no subsystems; reactions are grouped by the subsystem or pathway that their identifiers have in BiGG, VMH, KEGG or MetaCyc, so a group may be only a fragment of its pathway.

1. Fumarate reductase (FRD3), EC 1.3.99.1
   Fumarate + H+ + NADH → NAD+ + Succinate  (cytosol)
   Genes: ABAYE_RS04415 and ABAYE_RS04420 and ABAYE_RS04425 and ABAYE_RS04430 and ABAYE_RS08995 and ABAYE_RS15195 and ABAYE_RS15200 and ABAYE_RS15205 and ABAYE_RS15210 and ABAYE_RS15215 and ABAYE_RS15220 and ABAYE_RS15225 and ABAYE_RS15230 and ABAYE_RS15235 and ABAYE_RS15240 and ABAYE_RS15245 and ABAYE_RS15250 and ABAYE_RS15255

2. Succinate dehydrogenase (SUCD1), EC 1.3.5.1
   FAD + Succinate → FADH2 + Fumarate  (cytosol)
   Genes: ABAYE_RS04415 and ABAYE_RS04420 and ABAYE_RS04425 and ABAYE_RS04430

3. Fumarase (FUM), EC 4.2.1.2
   Fumarate + H2O ⇌ L-Malate  (cytosol)
   Genes: ABAYE_RS16340

4. Malate dehydrogenase (MDH), EC 1.1.1.299, 1.1.1.37
   L-Malate + NAD+ ⇌ H+ + NADH + Oxaloacetate  (cytosol)
   Genes: ABAYE_RS02855

5. Citrate synthase (CS), EC 2.3.3.1, 2.3.3.16, 2.3.3.3
   Acetyl-CoA [cytosol] + 0.990981 H2O [cytosol] + 33.2982 H+ [extracellular space] + 0.0090193 Indole [cytosol] + Oxaloacetate [cytosol] + 16.0891 5-Phospho-alpha-D-ribose 1-diphosphate [cytosol] + 0.0090193 L-Serine [cytosol] + 16.0143 Uracil [cytosol] + 33.2982 L-Valine [extracellular space] + 0.0748663 Xanthine [cytosol] + 4.60092 D-Xylose [extracellular space] → Citrate [cytosol] + CoA [cytosol] + 34.2982 H+ [cytosol] + 16.0891 Diphosphate [cytosol] + 0.0090193 L-Tryptophan [cytosol] + 16.0143 UMP C9H11N2O9P [cytosol] + 33.2982 L-Valine [cytosol] + 0.0748663 Xanthosine 5'-phosphate [cytosol] + 4.60092 D-Xylulose 5-phosphate [cytosol]
   Genes: ABAYE_RS04410 and ABAYE_RS10020 and ABAYE_RS15190 and ABAYE_RS08425 and ABAYE_RS19265

6. Citrate lyase (CITL), EC 4.1.3.6
   Citrate [cytosol] + 17.5437 H+ [extracellular space] + 2.00445e-15 Indole [cytosol] + 49.2886 5-Phospho-alpha-D-ribose 1-diphosphate [cytosol] + 2.00445e-15 L-Serine [cytosol] + 47.5645 Uracil [cytosol] + 17.5437 L-Valine [extracellular space] + 1.72408 Xanthine [cytosol] + 3.05517 D-Xylose [extracellular space] → Acetate [cytosol] + 2.00445e-15 H2O [cytosol] + 17.5437 H+ [cytosol] + Oxaloacetate [cytosol] + 49.2886 Diphosphate [cytosol] + 2.00445e-15 L-Tryptophan [cytosol] + 47.5645 UMP C9H11N2O9P [cytosol] + 17.5437 L-Valine [cytosol] + 1.72408 Xanthosine 5'-phosphate [cytosol] + 3.05517 D-Xylulose 5-phosphate [cytosol]
   Genes: ABAYE_RS10020 and ABAYE_RS15190 and ABAYE_RS08425 and ABAYE_RS19265

7. Aconitate hydratase (ACONT), EC 4.2.1.3
   4.47744e-18 2-Oxoglutarate [cytosol] + Citrate [cytosol] + 2.7 H+ [extracellular space] + 0.06658 Indole [cytosol] + 3.93149 5-Phospho-alpha-D-ribose 1-diphosphate [cytosol] + 0.06658 L-Serine [cytosol] + 1.3871 Uracil [cytosol] + 2.7 L-Valine [extracellular space] + 2.54439 Xanthine [cytosol] + 3.65609 D-Xylose [extracellular space] ⇌ 4.47744e-18 3-Methyl-2-oxobutanoate [cytosol] + 4.47744e-18 L-Glutamate [cytosol] + 0.06658 H2O [cytosol] + 2.7 H+ [cytosol] + Isocitrate [cytosol] + 3.93149 Diphosphate [cytosol] + 0.06658 L-Tryptophan [cytosol] + 1.3871 UMP C9H11N2O9P [cytosol] + 2.7 L-Valine [cytosol] + 2.54439 Xanthosine 5'-phosphate [cytosol] + 3.65609 D-Xylulose 5-phosphate [cytosol]
   Genes: ABAYE_RS18810 and ABAYE_RS10020 and ABAYE_RS15190 and ABAYE_RS02960 and ABAYE_RS08425 and ABAYE_RS19265

8. Isocitrate dehydrogenase (NADP) (ICDHyr), EC 1.1.1.42
   Isocitrate + NADP+ → 2-Oxoglutarate + CO2 + NADPH  (cytosol)
   Genes: ABAYE_RS05425

9. Fumarate reductase (FRD2)
   Fumarate + Menaquinol 8 → Menaquinone 8 + Succinate  (cytosol)
   Genes: ABAYE_RS04415 and ABAYE_RS04420 and ABAYE_RS04425 and ABAYE_RS04430

10. Succinyl-CoA synthetase (ADP-forming) (SUCOAS), EC 6.2.1.5
   ATP C10H12N5O13P3 + CoA + Succinate ⇌ ADP C10H12N5O10P2 + Phosphate + Succinyl-CoA  (cytosol)
   Genes: ABAYE_RS04450 and ABAYE_RS04455